Glycerophospholipid metabolism in Lactiplantibacillus plantarum
Subsystem of Lactobacillus plantarum strain Lp1612 (Tjmoutinho/Lactobacillus), a genome-scale metabolic model of Lactiplantibacillus plantarum. It holds 10 reactions and 11 genes.
The model file names no subsystems; reactions are grouped by the subsystem or pathway that their identifiers have in BiGG, VMH, KEGG or MetaCyc, so a group may be only a fragment of its pathway.

1. sn-Glycero-3-phosphocholine glycerophosphohydrolase (rxn00758_c), EC 3.1.4.2, 3.1.4.46
   H2O + Glycerophosphocholine -> H+ + Glycerol-3-phosphate + Choline  (cytosol)
   Genes: 1590_._181_._peg_._1588 or 1590_._181_._peg_._1770 or 1590_._181_._peg_._2181

2. sn-Glycerol-3-phosphate:oxygen 2-oxidoreductase (rxn00614_c), EC 1.1.3.21
   O2 + Glycerol-3-phosphate -> H2O2 + Glycerone-phosphate  (cytosol)
   Genes: 1590_._181_._peg_._146

3. sn-Glycerol-3-phosphate:NADP+ 2-oxidoreductase (rxn00612_c), EC 1.1.1.94
   NADP + Glycerol-3-phosphate <-> NADPH + H+ + Glycerone-phosphate  (cytosol)
   Genes: 1590_._181_._peg_._2584 or 1590_._181_._peg_._2584

4. sn-Glycerol-3-phosphate:NAD+ 2-oxidoreductase (rxn00611_c), EC 1.1.1.8, 1.1.1.94
   NAD + Glycerol-3-phosphate <-> NADH + H+ + Glycerone-phosphate  (cytosol)
   Genes: 1590_._181_._peg_._2584 or 1590_._181_._peg_._2584

5. Acyl-CoA:glycerone-phosphate O-acyltransferase (rxn05919_c), EC 2.3.1.42
   Glycerone-phosphate + Acyl-CoA <-> CoA + Acylglycerone phosphate  (cytosol)
   Genes: 1590_._181_._peg_._2146

6. sn-Glycero-3-phosphoethanolamine glycerophosphohydrolase (rxn01073_c), EC 3.1.4.2, 3.1.4.46
   H2O + Glycerophosphoethanolamine <-> H+ + Glycerol-3-phosphate + Aminoethanol  (cytosol)
   Genes: 1590_._181_._peg_._1588 or 1590_._181_._peg_._1770 or 1590_._181_._peg_._2181

7. CTP:sn-glycerol-3-phosphate cytidylyltransferase (rxn00621_c), EC 2.7.7.39
   CTP + Glycerol-3-phosphate <-> PPi + CDPglycerol  (cytosol)
   Genes: 1590_._181_._peg_._1031 or 1590_._181_._peg_._242

8. ethanolamine ammonia-lyase (acetaldehyde-forming) (rxn00539_c), EC 4.3.1.7
   Aminoethanol <-> NH3 + Acetaldehyde  (cytosol)
   Genes: 1590_._181_._peg_._2800

9. ATP:choline phosphotransferase (rxn00751_c), EC 2.7.1.32
   ATP + Choline <-> ADP + H+ + Phosphocholine  (cytosol)
   Genes: 1590_._181_._peg_._1446

10. CTP:ethanolamine-phosphate cytidylyltransferase (rxn01479_c), EC 2.7.7.14
   CTP + Phosphoethanolamine <-> PPi + CDPethanolamine  (cytosol)
   Genes: 1590_._181_._peg_._1629